stearate biosynthesis II (bacteria and plants) in Bacteroides caecimuris
Subsystem of I48 (AGStecher/OMM12-Resource), a genome-scale metabolic model of Bacteroides caecimuris. It holds 96 reactions and 8 genes.

1. Butanoate:CoA ligase (AMP-forming) (rxn00873_c0), EC 6.2.1.2, 6.2.1.3
   ATP + CoA + Butyrate → H+ + AMP + PPi + Butyryl-CoA  (cytosol)
   Genes: QQR16101_1 or QQR16574_1 or QQR19030_1
   KEGG R01176; MetaNetX MNXR106852

2. Palmitate:CoA ligase (AMP-forming) (rxn00947_c0), EC 6.2.1.2, 6.2.1.3
   ATP + CoA + Palmitate → H+ + AMP + PPi + Palmitoyl-CoA  (cytosol)
   Genes: QQR16101_1 or QQR16574_1 or QQR19030_1
   KEGG R01280; MetaNetX MNXR99153

3. FACOAL140(ISO) (rxn05247_c0), EC 6.2.1.2, 6.2.1.3
   ATP + CoA + fa1 → AMP + PPi + fa1coa  (cytosol)
   Genes: QQR16101_1 or QQR16574_1 or QQR19030_1

4. FACOAL150(anteiso) (rxn05248_c0), EC 6.2.1.2, 6.2.1.3
   ATP + CoA + fa4 → AMP + PPi + fa4coa  (cytosol)
   Genes: QQR16101_1 or QQR16574_1 or QQR19030_1

5. FACOAL150(ISO) (rxn05249_c0), EC 6.2.1.2, 6.2.1.3
   ATP + CoA + fa3 → AMP + PPi + fa3coa  (cytosol)
   Genes: QQR16101_1 or QQR16574_1 or QQR19030_1

6. FACOAL160(ISO) (rxn05250_c0), EC 6.2.1.2, 6.2.1.3
   ATP + CoA + fa6 → AMP + PPi + fa6coa  (cytosol)
   Genes: QQR16101_1 or QQR16574_1 or QQR19030_1

7. FACOAL170(anteiso) (rxn05251_c0), EC 6.2.1.2, 6.2.1.3
   ATP + CoA + fa12 → AMP + PPi + fa12coa  (cytosol)
   Genes: QQR16101_1 or QQR16574_1 or QQR19030_1

8. FACOAL170(ISO) (rxn05252_c0), EC 6.2.1.2, 6.2.1.3
   ATP + CoA + fa11 → AMP + PPi + fa11coa  (cytosol)
   Genes: QQR16101_1 or QQR16574_1 or QQR19030_1

9. Dodecanoyl-[acyl-carrier protein]:malonyl-CoA C-acyltransferase(decarboxylating, oxoacyl- and enoyl-reducing) (rxn05324_c0), EC 2.3.1.86
   H+ + NADH + (2E)-Dodecenoyl-[acp] → NAD + Dodecanoyl-ACP  (cytosol)
   Genes: QQR16101_1
   KEGG R04724; MetaNetX MNXR109080

10. dodecanoyl-[acyl-carrier-protein]:malonyl-[acyl-carrier-protein] C-acyltransferase (decarboxylating) (rxn05345_c0), EC 2.3.1.179, 2.3.1.41
   H+ + Dodecanoyl-ACP + Malonyl-acyl-carrierprotein- → CO2 + 3-oxotetradecanoyl-acp + ACP  (cytosol)
   Genes: QQR15662_1 or QQR16101_1 or QQR18813_1
   KEGG R04726; MetaNetX MNXR109082

11. (3R)-3-Hydroxytetradecanoyl-[acyl-carrier-protein]:NADP+ oxidoreductase (rxn05342_c0), EC 2.3.1.86
   NADP + HMA ⇌ H+ + NADPH + 3-oxotetradecanoyl-acp  (cytosol)
   Genes: QQR16101_1 or QQR18857_1
   KEGG R04566; MetaNetX MNXR94944

12. Dodecanoyl-[acyl-carrier-protein] hydrolase (rxn06556_c0), EC 3.1.2.21
   H2O + Dodecanoyl-ACP → H+ + ACP + ddca  (cytosol)
   Genes: QQR17729_1
   KEGG R04014; MetaNetX MNXR108591

13. acyl-coenzyme A ligase (rxn09452_c0), EC 6.2.1.2, 6.2.1.3
   ATP + CoA + ddca → H+ + AMP + PPi + Lauroyl-CoA  (cytosol)
   Genes: QQR16101_1 or QQR16574_1 or QQR19030_1
   MetaNetX MNXR120051

14. (3R)-3-Hydroxybutanoyl-[acyl-carrier-protein] hydro-lyase (rxn05329_c0), EC 4.2.1.59, 4.2.1.58, 4.2.1.60, 4.2.1.61
   (R)-3-Hydroxybutanoyl-[acyl-carrier protein] → H2O + But-2-enoyl-[acyl-carrier protein]  (cytosol)
   Genes: QQR18571_1
   KEGG R04428; MetaNetX MNXR94886

15. Butyryl-[acyl-carrier protein]:malonyl-CoA C-acyltransferase(decarboxylating, oxoacyl- and enoyl-reducing) (rxn05322_c0), EC 2.3.1.86
   H+ + NADH + But-2-enoyl-[acyl-carrier protein] → NAD + Butyryl-ACP  (cytosol)
   Genes: QQR16101_1
   KEGG R04429; MetaNetX MNXR108883

16. butyryl-[acyl-carrier protein]:malonyl-[acyl-carrier-protein] C-acyltransferase (decarboxylating) (rxn05346_c0), EC 2.3.1.179, 2.3.1.41
   H+ + Butyryl-ACP + Malonyl-acyl-carrierprotein- → CO2 + 3-Oxohexanoyl-[acp] + ACP  (cytosol)
   Genes: QQR15662_1 or QQR16101_1 or QQR18813_1
   KEGG R04952; MetaNetX MNXR109245

17. (3R)-3-Hydroxyhexanoyl-[acyl-carrier-protein]:NADP+ oxidoreductase (rxn05337_c0), EC 2.3.1.86
   NADP + D-3-Hydroxyhexanoyl-[acp] ⇌ H+ + NADPH + 3-Oxohexanoyl-[acp]  (cytosol)
   Genes: QQR16101_1 or QQR18857_1
   KEGG R04953; MetaNetX MNXR94952

18. 3-hydroxyacyl-[acyl-carrier-protein] dehydratase (n-C4:0) (rxn07981_c0), EC 4.2.1.59, 4.2.1.58, 4.2.1.60, 4.2.1.61
   (R)-3-Hydroxyacyl-[acyl-carrier protein] ⇌ H2O + But-2-enoyl-[acyl-carrier protein]  (cytosol)
   Genes: QQR18571_1

19. (3R)-3-Hydroxybutanoyl-[acyl-carrier-protein] hydro-lyase (rxn05330_c0), EC 4.2.1.59, 4.2.1.58, 4.2.1.60, 4.2.1.61
   D-3-Hydroxyhexanoyl-[acp] ⇌ H2O + (2E)-Hexenoyl-[acp]  (cytosol)
   Genes: QQR16101_1 or QQR18571_1
   KEGG R04954; MetaNetX MNXR94887

20. Hexanoyl-[acyl-carrier protein]:malonyl-CoA C-acyltransferase(decarboxylating, oxoacyl- and enoyl-reducing) (rxn05326_c0), EC 2.3.1.86
   H+ + NADH + (2E)-Hexenoyl-[acp] → NAD + Hexanoyl-ACP  (cytosol)
   Genes: QQR16101_1
   KEGG R04955; MetaNetX MNXR109246

21. hexanoyl-[acyl-carrier protein]:malonyl-[acyl-carrier-protein] C-acyltransferase (decarboxylating) (rxn05350_c0), EC 2.3.1.179, 2.3.1.41
   H+ + Hexanoyl-ACP + Malonyl-acyl-carrierprotein- → CO2 + 3-oxooctanoyl-acp + ACP  (cytosol)
   Genes: QQR15662_1 or QQR16101_1 or QQR18813_1
   KEGG R04957; MetaNetX MNXR109248

22. (3R)-3-Hydroxyoctanoyl-[acyl-carrier-protein]:NADP+ oxidoreductase (rxn05341_c0), EC 2.3.1.86
   NADP + (R)-3-Hydroxyoctanoyl-[acyl-carrier protein] ⇌ H+ + NADPH + 3-oxooctanoyl-acp  (cytosol)
   Genes: QQR16101_1 or QQR18857_1
   KEGG R04536; MetaNetX MNXR94953

23. (3R)-3-Hydroxypalmitoyl-[acyl-carrier-protein] hydro-lyase (rxn05332_c0), EC 4.2.1.59, 4.2.1.58, 4.2.1.60, 4.2.1.61
   R-3-hydroxypalmitoyl-acyl-carrierprotein- ⇌ H2O + (2E)-Hexadecenoyl-[acp]  (cytosol)
   Genes: QQR16101_1 or QQR18571_1
   KEGG R04544; MetaNetX MNXR94881

24. Hexadecanoyl-[acyl-carrier protein]:malonyl-CoA C-acyltransferase(decarboxylating, oxoacyl- and enoyl-reducing) (rxn05328_c0), EC 2.3.1.86
   H+ + NADH + (2E)-Hexadecenoyl-[acp] → NAD + hexadecanoyl-acp  (cytosol)
   Genes: QQR16101_1
   KEGG R04969; MetaNetX MNXR109258

25. trans hexadecenoyl-[acp] reductase (rxn08392_c0), EC 1.3.1.9
   H+ + NADH + (2E)-Hexadecenoyl-[acp] → NAD + Palmitoyl-ACP  (cytosol)

26. 3-oxoacyl-[acyl-carrier-protein] synthase (n-C18:0) (rxn08001_c0), EC 2.3.1.179, 2.3.1.41
   H+ + Malonyl-acyl-carrierprotein- + Palmitoyl-ACP → CO2 + ACP + 3-Oxooctadecanoyl-[acyl-carrier protein]  (cytosol)
   Genes: QQR15662_1

27. 3-oxoacyl-[acyl-carrier-protein] reductase (n-C18:0) (rxn07992_c0), EC 1.1.1.100
   H+ + NADPH + 3-Oxooctadecanoyl-[acyl-carrier protein] ⇌ NADP + R-3-Hydroxyoctadecanoyl-acyl-carrierprotein-  (cytosol)
   Genes: QQR18857_1

28. 3-hydroxyacyl-[acyl-carrier-protein] dehydratase (n-C18:0) (rxn07979_c0), EC 4.2.1.59, 4.2.1.58, 4.2.1.60, 4.2.1.61
   R-3-Hydroxyoctadecanoyl-acyl-carrierprotein- → H2O + trans-octadec-2-enoyl-[acyl-carrier protein]  (cytosol)
   Genes: QQR18571_1
   KEGG R07764; MetaNetX MNXR94883

29. (3R)-3-Hydroxybutanoyl-[acyl-carrier-protein] hydro-lyase (rxn05334_c0), EC 4.2.1.59, 4.2.1.58, 4.2.1.60, 4.2.1.61
   (R)-3-Hydroxyoctanoyl-[acyl-carrier protein] → H2O + (2E)-Octenoyl-[acp]  (cytosol)
   Genes: QQR16101_1 or QQR18571_1
   KEGG R04537; MetaNetX MNXR94888

30. Octanoyl-[acyl-carrier protein]:malonyl-CoA C-acyltransferase(decarboxylating, oxoacyl- and enoyl-reducing) (rxn05325_c0), EC 2.3.1.86
   H+ + NADH + (2E)-Octenoyl-[acp] → NAD + Octanoyl-ACP  (cytosol)
   Genes: QQR16101_1
   KEGG R04958; MetaNetX MNXR109249

31. Octanoyl-[acyl-carrier protein]:malonyl-[acyl-carrier-protein] C-acyltransferase (decarboxylating) (rxn05343_c0), EC 2.3.1.179, 2.3.1.41
   H+ + Octanoyl-ACP + Malonyl-acyl-carrierprotein- → CO2 + 3-oxodecanoyl-acp + ACP  (cytosol)
   Genes: QQR15662_1 or QQR16101_1 or QQR18813_1
   KEGG R04960; MetaNetX MNXR109251

32. (3R)-3-Hydroxydecanoyl-[acyl-carrier-protein]:NADP+ oxidoreductase (rxn05338_c0), EC 2.3.1.86
   H+ + NADPH + 3-oxodecanoyl-acp → NADP + (R)-3-Hydroxydecanoyl-[acyl-carrier protein]  (cytosol)
   Genes: QQR16101_1 or QQR18857_1
   KEGG R04534; MetaNetX MNXR94941

33. (3R)-3-Hydroxybutanoyl-[acyl-carrier-protein] hydro-lyase (rxn05333_c0), EC 4.2.1.59, 4.2.1.58, 4.2.1.60, 4.2.1.61
   (R)-3-Hydroxydecanoyl-[acyl-carrier protein] ⇌ H2O + (2E)-Decenoyl-[acp]  (cytosol)
   Genes: QQR16101_1 or QQR18571_1
   KEGG R04535; MetaNetX MNXR94876

34. Decanoyl-[acyl-carrier protein]:malonyl-CoA C-acyltransferase(decarboxylating, oxoacyl- and enoyl-reducing) (rxn05327_c0), EC 2.3.1.86
   H+ + NADH + (2E)-Decenoyl-[acp] → NAD + Decanoyl-ACP  (cytosol)
   Genes: QQR16101_1
   KEGG R04961; MetaNetX MNXR109252

35. Decanoyl-[acyl-carrier protein]:malonyl-[acyl-carrier-protein] C-acyltransferase (decarboxylating) (rxn05348_c0), EC 2.3.1.179, 2.3.1.41
   H+ + Decanoyl-ACP + Malonyl-acyl-carrierprotein- → CO2 + 3-oxododecanoyl-acp + ACP  (cytosol)
   Genes: QQR15662_1 or QQR16101_1 or QQR18813_1
   KEGG R04963; MetaNetX MNXR109254

36. (3R)-3-Hydroxydodecanoyl-[acyl-carrier-protein]:NADP+ oxidoreductase (rxn05340_c0), EC 2.3.1.86
   NADP + D-3-Hydroxydodecanoyl-[acp] ⇌ H+ + NADPH + 3-oxododecanoyl-acp  (cytosol)
   Genes: QQR16101_1 or QQR18857_1
   KEGG R04964; MetaNetX MNXR94942

37. fatty-acyl-ACP hydrolase (rxn08433_c0), EC 3.1.2.14
   H2O + Decanoyl-ACP → H+ + ACP + Decanoate  (cytosol)
   KEGG R08158; MetaNetX MNXR111735

38. fatty-acid--CoA ligase (decanoate), peroxisomal (rxn09453_c0), EC 6.2.1.2, 6.2.1.3
   ATP + CoA + Decanoate → H+ + AMP + PPi + Decanoyl-CoA  (cytosol)
   Genes: QQR16101_1 or QQR16574_1 or QQR19030_1
   MetaNetX MNXR118203

39. fatty-acyl-ACP hydrolase (rxn08438_c0), EC 3.1.2.14
   H2O + Octanoyl-ACP → H+ + ACP + octanoate  (cytosol)
   KEGG R08157; MetaNetX MNXR111734

40. octanoyl-CoA ligase (rxn09444_c0), EC 6.2.1.2, 6.2.1.3
   ATP + CoA + octanoate → H+ + AMP + PPi + Octanoyl-CoA  (cytosol)
   Genes: QQR16101_1 or QQR16574_1 or QQR19030_1
   MetaNetX MNXR99205

41. (3R)-3-Hydroxypalmitoyl-[acyl-carrier-protein] hydro-lyase (rxn05335_c0), EC 4.2.1.59, 4.2.1.58, 4.2.1.60, 4.2.1.61
   HMA ⇌ H2O + (2E)-Tetradecenoyl-[acp]  (cytosol)
   Genes: QQR16101_1 or QQR18571_1
   KEGG R04568; MetaNetX MNXR94879

42. Tetradecanoyl-[acyl-carrier protein]:malonyl-CoA C-acyltransferase(decarboxylating, oxoacyl- and enoyl-reducing) (rxn05323_c0), EC 2.3.1.86
   H+ + NADH + (2E)-Tetradecenoyl-[acp] → NAD + Myristoyl-ACP  (cytosol)
   Genes: QQR16101_1
   KEGG R04966; MetaNetX MNXR109255

43. Tetradecanoyl-[acyl-carrier protein]:malonyl-[acyl-carrier-protein] C-acyltransferase (decarboxylating) (rxn05344_c0), EC 2.3.1.179, 2.3.1.41
   H+ + Myristoyl-ACP + Malonyl-acyl-carrierprotein- → CO2 + 3-oxohexadecanoyl-acp + ACP  (cytosol)
   Genes: QQR15662_1 or QQR16101_1 or QQR18813_1
   KEGG R04968; MetaNetX MNXR109257

44. (3R)-3-Hydroxypalmitoyl-[acyl-carrier-protein]:NADP+ oxidoreductase (rxn05336_c0), EC 2.3.1.86
   NADP + R-3-hydroxypalmitoyl-acyl-carrierprotein- ⇌ H+ + NADPH + 3-oxohexadecanoyl-acp  (cytosol)
   Genes: QQR16101_1 or QQR18857_1
   KEGG R04543; MetaNetX MNXR94946

45. fatty-acyl-ACP hydrolase (rxn08434_c0), EC 3.1.2.14
   H2O + Myristoyl-ACP → H+ + ACP + Myristic acid  (cytosol)
   KEGG R08159; MetaNetX MNXR111736

46. acyl-coenzyme A ligase (rxn05736_c0), EC 6.2.1.2, 6.2.1.3
   ATP + CoA + Myristic acid → H+ + AMP + PPi + Myristoyl-CoA  (cytosol)
   Genes: QQR16101_1 or QQR16574_1 or QQR19030_1

47. (3R)-3-Hydroxybutanoyl-[acyl-carrier protein]:NADP+ oxidoreductase (rxn05339_c0), EC 2.3.1.86
   NADP + (R)-3-Hydroxybutanoyl-[acyl-carrier protein] ⇌ H+ + NADPH + Acetoacetyl-ACP  (cytosol)
   Genes: QQR16101_1 or QQR18857_1
   KEGG R04533; MetaNetX MNXR94951

48. acyl-[acyl-carrier-protein]:NAD+ oxidoreductase (rxn05994_c0), EC 1.3.1.9
   H+ + NADH + trans-2,3-Dehydroacyl-[acyl-carrier protein] → NAD + Acyl-[acyl-carrier protein]  (cytosol)
   KEGG R01403; MetaNetX MNXR106970

49. (3R)-3-Hydroxypalmitoyl-[acyl-carrier protein] hydro-lyase (rxn06698_c0), EC 4.2.1.59, 4.2.1.58, 4.2.1.60, 4.2.1.61
   R-3-hydroxypalmitoyl-acyl-carrierprotein- ⇌ H2O + 2-Hexadecenoyl-[acyl-carrier protein]  (cytosol)
   Genes: QQR18571_1

50. rxn07579 (rxn07579_c0), EC 1.3.1.9
   H+ + NADH + (2E)-Octadecenoyl-[acp] → NAD + Stearoyl-[acyl-carrier protein]  (cytosol)
   KEGG R07765; MetaNetX MNXR111353

51. RXN-9548 (rxn34724_c0), EC 3.1.2.14
   H2O + Stearoyl-[acyl-carrier protein] → H+ + ACP + ocdca  (cytosol)

52. acyl-coenzyme A ligase (rxn09449_c0), EC 6.2.1.2, 6.2.1.3
   ATP + CoA + ocdca → H+ + AMP + PPi + strcoa  (cytosol)
   Genes: QQR16101_1 or QQR16574_1 or QQR19030_1
   MetaNetX MNXR99164

53. 3-oxoacyl-[acyl-carrier-protein] synthase (n-C12:1) (rxn07997_c0), EC 2.3.1.179, 2.3.1.41
   H+ + Malonyl-acyl-carrierprotein- + cis-dec-3-enoyl-[acyl-carrier protein] → CO2 + ACP + 3-oxo-cis-dodec-5-enoyl-[acyl-carrier protein]  (cytosol)
   Genes: QQR15662_1

54. 3-oxoacyl-[acyl-carrier-protein] reductase (n-C12:1) (rxn07987_c0), EC 1.1.1.100
   H+ + NADPH + 3-oxo-cis-dodec-5-enoyl-[acyl-carrier protein] ⇌ NADP + (R)-3-hydroxy-cis-dodec-5-enoyl-[acyl-carrier protein]  (cytosol)
   Genes: QQR18857_1

55. 3-hydroxyacyl-[acyl-carrier-protein] dehydratase (n-C12:1) (rxn07976_c0), EC 4.2.1.59, 4.2.1.58, 4.2.1.60, 4.2.1.61
   (R)-3-hydroxy-cis-dodec-5-enoyl-[acyl-carrier protein] → H2O + trans-3-cis-5-dodecenoyl-[acyl-carrier protein]  (cytosol)
   Genes: QQR18571_1

56. enoyl-[acyl-carrier-protein] reductase (NADH) (n-C12:1) (rxn08386_c0), EC 1.3.1.9
   H+ + NADH + trans-3-cis-5-dodecenoyl-[acyl-carrier protein] ⇌ NAD + cis-dodec-5-enoyl-[acyl-carrier protein]  (cytosol)

57. 3-oxoacyl-[acyl-carrier-protein] synthase (n-C14:1) (rxn07998_c0), EC 2.3.1.179, 2.3.1.41
   H+ + Malonyl-acyl-carrierprotein- + cis-dodec-5-enoyl-[acyl-carrier protein] → CO2 + ACP + 3-oxo-cis-myristol-7-eoyl-[acyl-carrier protein]  (cytosol)
   Genes: QQR15662_1

58. 3-oxoacyl-[acyl-carrier-protein] reductase (n-C14:1) (rxn07989_c0), EC 1.1.1.100
   H+ + NADPH + 3-oxo-cis-myristol-7-eoyl-[acyl-carrier protein] ⇌ NADP + (R)-3-hydroxy-cis-myristol-7-eoyl-[acyl-carrier protein]  (cytosol)
   Genes: QQR18857_1

59. 3-hydroxyacyl-[acyl-carrier-protein] dehydratase (n-C14:1) (rxn07977_c0), EC 4.2.1.59, 4.2.1.58, 4.2.1.60, 4.2.1.61
   (R)-3-hydroxy-cis-myristol-7-eoyl-[acyl-carrier protein] → H2O + trans-3-cis-7-myristoleoyl-[acyl-carrier protein]  (cytosol)
   Genes: QQR18571_1

60. enoyl-[acyl-carrier-protein] reductase (NADH) (n-C14:1) (rxn08390_c0), EC 1.3.1.9
   H+ + NADH + trans-3-cis-7-myristoleoyl-[acyl-carrier protein] ⇌ NAD + Tetradecenoyl-ACP  (cytosol)

61. 3-oxoacyl-[acyl-carrier-protein] synthase (n-C16:1) (rxn08000_c0), EC 2.3.1.179, 2.3.1.41
   H+ + Malonyl-acyl-carrierprotein- + Tetradecenoyl-ACP → CO2 + ACP + 3-oxo-cis-palm-9-eoyl-[acyl-carrier protein]  (cytosol)
   Genes: QQR15662_1

62. 3-oxoacyl-[acyl-carrier-protein] reductase (n-C16:1) (rxn07991_c0), EC 1.1.1.100
   H+ + NADPH + 3-oxo-cis-palm-9-eoyl-[acyl-carrier protein] ⇌ NADP + (R)-3-hydroxy-cis-palm-9-eoyl-[acyl-carrier protein]  (cytosol)
   Genes: QQR18857_1

63. 3-hydroxyacyl-[acyl-carrier-protein] dehydratase (n-C16:1) (rxn07978_c0), EC 4.2.1.59, 4.2.1.58, 4.2.1.60, 4.2.1.61
   (R)-3-hydroxy-cis-palm-9-eoyl-[acyl-carrier protein] → H2O + trans-3-cis-9-palmitoleoyl-[acyl-carrier protein]  (cytosol)
   Genes: QQR18571_1

64. enoyl-[acyl-carrier-protein] reductase (NADH) (n-C16:1) (rxn08394_c0), EC 1.3.1.9
   H+ + NADH + trans-3-cis-9-palmitoleoyl-[acyl-carrier protein] ⇌ NAD + Hexadecenoyl-ACP  (cytosol)

65. 3-oxoacyl-[acyl-carrier-protein] synthase (n-C18:1) (rxn08002_c0), EC 2.3.1.179, 2.3.1.41
   H+ + Malonyl-acyl-carrierprotein- + Hexadecenoyl-ACP → CO2 + ACP + 3-oxo-cis-vacc-11-enoyl-[acyl-carrier protein]  (cytosol)
   Genes: QQR15662_1

66. 3-oxoacyl-[acyl-carrier-protein] reductase (n-C18:1) (rxn07993_c0), EC 1.1.1.100
   H+ + NADPH + 3-oxo-cis-vacc-11-enoyl-[acyl-carrier protein] ⇌ NADP + (R)-3-hydroxy-cis-vacc-11-enoyl-[acyl-carrier protein]  (cytosol)
   Genes: QQR18857_1

67. 3-hydroxyacyl-[acyl-carrier-protein] dehydratase (n-C18:1) (rxn07980_c0), EC 4.2.1.59, 4.2.1.58, 4.2.1.60, 4.2.1.61
   (R)-3-hydroxy-cis-vacc-11-enoyl-[acyl-carrier protein] → H2O + trans-3-cis-11-vacceoyl-[acyl-carrier protein]  (cytosol)
   Genes: QQR18571_1

68. enoyl-[acyl-carrier-protein] reductase (NADH) (n-C18:1) (rxn08398_c0), EC 1.3.1.9
   H+ + NADH + trans-3-cis-11-vacceoyl-[acyl-carrier protein] ⇌ NAD + Octadecenoyl-ACP  (cytosol)

69. fatty-acid-CoA ligase (decanoate transport via vectoral Co-A coupling) (rxn08448_c0), EC 6.2.1.2, 6.2.1.3
   ATP [cytosol] + CoA [cytosol] + H+ [extracellular space] + Decanoate [extracellular space] → 2 H+ [cytosol] + AMP [cytosol] + PPi [cytosol] + Decanoyl-CoA [cytosol]
   Genes: QQR16101_1 or QQR16574_1 or QQR19030_1

70. fatty-acid-CoA ligase (dodecanoate transport via vectoral Co-A coupling) (rxn08449_c0), EC 6.2.1.2, 6.2.1.3
   ATP [cytosol] + CoA [cytosol] + H+ [extracellular space] + ddca [extracellular space] → 2 H+ [cytosol] + AMP [cytosol] + PPi [cytosol] + Lauroyl-CoA [cytosol]
   Genes: QQR16101_1 or QQR16574_1 or QQR19030_1

71. fatty-acid-CoA ligase (tetradecanoate transport via vectoral Co-A coupling) (rxn08450_c0), EC 6.2.1.2, 6.2.1.3
   ATP [cytosol] + CoA [cytosol] + H+ [extracellular space] + Myristic acid [extracellular space] → 2 H+ [cytosol] + AMP [cytosol] + PPi [cytosol] + Myristoyl-CoA [cytosol]
   Genes: QQR16101_1 or QQR16574_1 or QQR19030_1

72. fatty-acid-CoA ligase (tetradecenoate transport via vectoral Co-A coupling) (rxn08451_c0), EC 6.2.1.2, 6.2.1.3
   ATP [cytosol] + CoA [cytosol] + H+ [extracellular space] + tetradecenoate [extracellular space] → H+ [cytosol] + AMP [cytosol] + PPi [cytosol] + Tetradecenoyl-CoA [cytosol]
   Genes: QQR16101_1 or QQR16574_1 or QQR19030_1

73. fatty-acid-CoA ligase (hexadecanoate transport via vectoral Co-A coupling) (rxn08452_c0), EC 6.2.1.2, 6.2.1.3
   ATP [cytosol] + CoA [cytosol] + H+ [extracellular space] + Palmitate [extracellular space] → 2 H+ [cytosol] + AMP [cytosol] + PPi [cytosol] + Palmitoyl-CoA [cytosol]
   Genes: QQR16101_1 or QQR16574_1 or QQR19030_1

74. fatty-acid-CoA ligase (hexadecenoate transport via vectoral Co-A coupling) (rxn08453_c0), EC 6.2.1.2, 6.2.1.3
   ATP [cytosol] + CoA [cytosol] + H+ [extracellular space] + hexadecenoate [extracellular space] → H+ [cytosol] + AMP [cytosol] + PPi [cytosol] + Hexadecenoyl-CoA [cytosol]
   Genes: QQR16101_1 or QQR16574_1 or QQR19030_1

75. fatty-acid-CoA ligase (octadecanoate transport via vectoral Co-A coupling) (rxn08454_c0), EC 6.2.1.2, 6.2.1.3
   ATP [cytosol] + CoA [cytosol] + H+ [extracellular space] + ocdca [extracellular space] → 2 H+ [cytosol] + AMP [cytosol] + PPi [cytosol] + strcoa [cytosol]
   Genes: QQR16101_1 or QQR16574_1 or QQR19030_1

76. fatty-acid-CoA ligase (octadecenoate transport via vectoral Co-A coupling) (rxn08455_c0), EC 6.2.1.2, 6.2.1.3
   ATP [cytosol] + CoA [cytosol] + H+ [extracellular space] + octadecenoate [extracellular space] → H+ [cytosol] + AMP [cytosol] + PPi [cytosol] + Octadecenoyl-CoA [cytosol]
   Genes: QQR16101_1 or QQR16574_1 or QQR19030_1

77. fatty-acid-CoA ligase (hexanoate transport via vectoral Co-A coupling) (rxn08456_c0), EC 6.2.1.2, 6.2.1.3
   ATP [cytosol] + CoA [cytosol] + H+ [extracellular space] + Hexanoate [extracellular space] → 2 H+ [cytosol] + AMP [cytosol] + PPi [cytosol] + Hexanoyl-CoA [cytosol]
   Genes: QQR16101_1 or QQR16574_1 or QQR19030_1

78. fatty-acid-CoA ligase (octanoate transport via vectoral Co-A coupling) (rxn08457_c0), EC 6.2.1.2, 6.2.1.3
   ATP [cytosol] + CoA [cytosol] + H+ [extracellular space] + octanoate [extracellular space] → 2 H+ [cytosol] + AMP [cytosol] + PPi [cytosol] + Octanoyl-CoA [cytosol]
   Genes: QQR16101_1 or QQR16574_1 or QQR19030_1

79. fatty-acid--CoA ligase (octadecynoate) (rxn09447_c0), EC 6.2.1.2, 6.2.1.3
   ATP + CoA + octadecynoate → AMP + PPi + Octadecynoyl-CoA  (cytosol)
   Genes: QQR16101_1 or QQR16574_1 or QQR19030_1

80. fatty-acyl-ACP hydrolase (rxn09456_c0), EC 3.1.2.14
   H2O + Octadecanoyl-ACP → H+ + ACP + ocdca  (cytosol)

81. fatty-acid--CoA ligase (Iso-C16:1) (rxn10019_c0), EC 6.2.1.2, 6.2.1.3
   ATP + CoA + Fatty acid (Iso-C16:1) ⇌ H+ + AMP + PPi + Iso-C16:1 CoA  (cytosol)
   Genes: QQR16101_1 or QQR16574_1 or QQR19030_1

82. fatty-acid--CoA ligase (anteiso-C17:1) (rxn10020_c0), EC 6.2.1.2, 6.2.1.3
   ATP + CoA + Fatty acid (Anteiso-C17:1) ⇌ H+ + AMP + PPi + Anteiso-C17:1 CoA  (cytosol)
   Genes: QQR16101_1 or QQR16574_1 or QQR19030_1

83. fatty-acid--CoA ligase (Iso-C17:1) (rxn10021_c0), EC 6.2.1.2, 6.2.1.3
   ATP + CoA + Fatty acid (Iso-C17:1) ⇌ H+ + AMP + PPi + Iso-C17:1 CoA  (cytosol)
   Genes: QQR16101_1 or QQR16574_1 or QQR19030_1

84. fatty-acid--CoA ligase (Iso-C14:0) (rxn10404_c0), EC 6.2.1.2, 6.2.1.3
   ATP + CoA + fa1 → AMP + PPi + Iso-C14:0 CoA  (cytosol)
   Genes: QQR16101_1 or QQR16574_1 or QQR19030_1

85. fatty-acid--CoA ligase (anteiso-C15:0) (rxn10405_c0), EC 6.2.1.2, 6.2.1.3
   ATP + CoA + fa4 → AMP + PPi + Anteiso-C15:0 CoA  (cytosol)
   Genes: QQR16101_1 or QQR16574_1 or QQR19030_1

86. fatty-acid--CoA ligase (Iso-C15:0) (rxn10406_c0), EC 6.2.1.2, 6.2.1.3
   ATP + CoA + fa3 → AMP + PPi + Iso-C15:0 CoA  (cytosol)
   Genes: QQR16101_1 or QQR16574_1 or QQR19030_1

87. fatty-acid--CoA ligase (Iso-C16:0) (rxn10407_c0), EC 6.2.1.2, 6.2.1.3
   ATP + CoA + fa6 → AMP + PPi + Iso-C16:0 CoA  (cytosol)
   Genes: QQR16101_1 or QQR16574_1 or QQR19030_1

88. fatty-acid--CoA ligase (Iso-C17:0) (rxn10409_c0), EC 6.2.1.2, 6.2.1.3
   ATP + CoA + fa11 → AMP + PPi + Iso-C17:0 CoA  (cytosol)
   Genes: QQR16101_1 or QQR16574_1 or QQR19030_1

89. acyl coa transferase (c18:1(c9)) (rxn12282_c0), EC 6.2.1.2, 6.2.1.3
   ATP + CoA + Oleate → H+ + AMP + PPi + cis-octadec-9-enoyl-coa  (cytosol)
   Genes: QQR16101_1 or QQR16574_1 or QQR19030_1
   MetaNetX MNXR122919

90. b-ketoacyl synthetase (Iso-C14:0) (rxn13667_c0), EC 2.3.1.179, 2.3.1.41
   12 H+ + 8 NADPH + 4 Malonyl-acyl-carrierprotein- + Iso-C6:0 ACP → 4 CO2 + 4 H2O + 8 NADP + 4 ACP + Iso-C14:0 ACP  (cytosol)
   Genes: QQR15662_1

91. b-ketoacyl synthetase (Iso-C15:0) (rxn13668_c0), EC 2.3.1.179, 2.3.1.41
   12 H+ + 8 NADPH + 4 Malonyl-acyl-carrierprotein- + Iso-C7:0 ACP → 4 CO2 + 4 H2O + 8 NADP + 4 ACP + iso-C15:0 ACP  (cytosol)
   Genes: QQR15662_1

92. b-ketoacyl synthetase (C15:0) (rxn13669_c0), EC 2.3.1.179, 2.3.1.41
   15 H+ + 10 NADPH + 5 Malonyl-acyl-carrierprotein- + Fatty Acid (n-C5:0 ACP) → 5 CO2 + 5 H2O + 10 NADP + 5 ACP + pentadecanoyl-ACP (n-C15:0ACP)  (cytosol)
   Genes: QQR15662_1

93. b-ketoacyl synthetase (Iso-C16:0) (rxn13671_c0), EC 2.3.1.179, 2.3.1.41
   15 H+ + 10 NADPH + 5 Malonyl-acyl-carrierprotein- + Iso-C6:0 ACP → 5 CO2 + 5 H2O + 10 NADP + 5 ACP + Iso-C16:0 ACP  (cytosol)
   Genes: QQR15662_1

94. b-ketoacyl synthetase (C17:0) (rxn13673_c0), EC 2.3.1.179, 2.3.1.41
   18 H+ + 12 NADPH + 6 Malonyl-acyl-carrierprotein- + Fatty Acid (n-C5:0 ACP) → 6 CO2 + 6 H2O + 12 NADP + 6 ACP + heptadecanoyl-ACP (n-C17:0ACP)  (cytosol)
   Genes: QQR15662_1

95. MALONYL-ACPDECARBOX-RXN (rxn27984_c0), EC 2.3.1.179, 2.3.1.41
   H+ + Malonyl-acyl-carrierprotein- → CO2 + Acetyl-ACP  (cytosol)
   Genes: QQR15662_1

96. Acyl-[acyl-carrier-protein]:malonyl-[acyl-carrier-protein] C-acyltransferase (decarboxylating) (rxn05347_c0), EC 2.3.1.179, 2.3.1.41
   H+ + Malonyl-acyl-carrierprotein- + Acetyl-ACP → CO2 + Acetoacetyl-ACP + ACP  (cytosol)
   Genes: QQR15662_1 or QQR16101_1 or QQR18813_1
   KEGG R04355; MetaNetX MNXR100912